Pathway: Biosynthesis of various plant secondary metabolites - Synechococcus sp. WH 7803
KEGG pathway syx00999
Organism: Synechococcus sp. WH 7803 (Prokaryotes > Bacteria > Cyanobacteriota > Synechococcus)
The steps and any description are KEGG's general ones. This genome's genes are matched to them by orthology.
Class: Metabolism > Biosynthesis of other secondary metabolites

[Reactions]
  L-Methionine => S-Adenosyl-L-methionine. Orthophosphate + Diphosphate + S-Adenosyl-L-methionine <=> ATP + L-Methionine + H2O (R00177, EC 2.5.1.6). Catalysed by S-adenosylmethionine synthetase: metK (SynWH7803_0513).
  cis-beta-D-Glucosyl-2-hydroxycinnamate => cis-2-Hydroxycinnamate. cis-beta-D-Glucosyl-2-hydroxycinnamate + H2O <=> cis-2-Hydroxycinnamate + D-Glucose (R04998, EC 3.2.1.21). Catalysed by beta-glucosidase: Beta-glycosidase of family GH3 (SynWH7803_2219).
